AGORA2 Staphylococcus aureus M0075: Glycine, serine, alanine, and threonine metabolism
Organism: Staphylococcus aureus M0075
22 reactions and 23 genes.

1. aspartate kinase, irreversible
   L-aspartate + ATP → 4-Phospho-L-aspartate + ADP  (cytosol)
   Genes: 1303780.3.423.peg or 1303780.3.487.peg

2. aspartate-semialdehyde dehydrogenase, EC 1.2.1.11
   L-Aspartate 4-semialdehyde + NADP+ + phosphate ⇌ 4-Phospho-L-aspartate + H+ + NADPH  (cytosol)
   Genes: 1303780.3.488_2.peg

3. choline dehydrogenase, EC 1.1.1.-, 1.1.1.1
   Choline + NAD+ → betaine aldehyde + H+ + NADH  (cytosol)
   Genes: I889_RS12780

4. betaine-aldehyde dehydrogenase, EC 1.2.1.8
   betaine aldehyde + H2O + NAD+ → glycine betaine + 2 H+ + NADH  (cytosol)
   Genes: I889_RS12785

5. betaine-aldehyde dehydrogenase, EC 1.2.1.8
   betaine aldehyde + H2O + NADP+ → glycine betaine + 2 H+ + NADPH  (cytosol)
   Genes: I889_RS12785

6. glycerate dehydrogenase, EC 1.1.1.29
   H+ + 3-hydroxypyruvate + NADH ⇌ D-glycerate + NAD+  (cytosol)
   Genes: I889_RS04140 or I889_RS11265

7. Glycerate dehydrogenase (NADP), EC 1.1.1.79, 1.1.1.81
   H+ + 3-hydroxypyruvate + NADPH ⇌ D-glycerate + NADP+  (cytosol)
   Genes: I889_RS11265 or I889_RS04140

8. homoserine dehydrogenase (NADH), EC 1.1.1.3
   L-homoserine + NAD+ ⇌ L-Aspartate 4-semialdehyde + H+ + NADH  (cytosol)
   Genes: 1303780.3.424.peg

9. homoserine dehydrogenase (NADPH), EC 1.1.1.3
   L-homoserine + NADP+ ⇌ L-Aspartate 4-semialdehyde + H+ + NADPH  (cytosol)
   Genes: 1303780.3.424.peg

10. homoserine kinase, EC 2.7.1.39
   ATP + L-homoserine → ADP + H+ + O-phosphonato-L-homoserine(2-)  (cytosol)
   Genes: 1303780.3.426_6.peg

11. Threonine Synthase, EC 4.2.3.1
   H2O + O-phosphonato-L-homoserine(2-) → phosphate + L-threonine  (cytosol)
   Genes: 1303780.3.425.peg

12. Threonine aldolase
   L-threonine → Acetaldehyde + Glycine  (cytosol)
   Genes: 1303780.3.412.peg

13. glycine-cleavage complex, EC 1.4.4.2
   Glycine + H+ + Lipoylprotein → S-Aminomethyldihydrolipoylprotein + CO2  (cytosol)
   Genes: I889_RS07125 or I889_RS07130

14. glycine cleavage complex, EC 2.1.2.10
   S-Aminomethyldihydrolipoylprotein + 5,6,7,8-Tetrahydrofolate → Dihydrolipolprotein + 5,10-Methylenetetrahydrofolate + Ammonium  (cytosol)
   Genes: I889_RS07135 and I889_RS17200

15. glycine-cleavage complex, EC 1.8.1.4
   Dihydrolipolprotein + NAD+ → H+ + Lipoylprotein + NADH  (cytosol)
   Genes: (unknown gene and I889_RS17200) or (I889_RS17200 and I889_RS07130 and I889_RS07125)

16. Glycine Hydroxymethyltransferase, Reversible, EC 2.1.2.1
   L-serine + 5,6,7,8-Tetrahydrofolate ⇌ Glycine + H2O + 5,10-Methylenetetrahydrofolate  (cytosol)
   Genes: 1303780.3.1244.peg

17. glycine C-acetyltransferase irreversible
   Acetyl-CoA + Glycine → L-2-amino-3-oxobutanoic acid + CoA  (cytosol)
   Genes: 1303780.3.2357_4.peg

18. L-threonine dehydrogenase, EC 1.1.1.103
   NAD+ + L-threonine → L-2-amino-3-oxobutanoic acid + H+ + NADH  (cytosol)
   Genes: 1303780.3.2360.peg

19. L-Threonine Deaminase, EC 4.3.1.19
   L-threonine → 2-Oxobutanoate + Ammonium  (cytosol)
   Genes: 1303780.3.1193_3.peg or 1303780.3.530_2.peg

20. 3-Phospho-D-glycerateNAD+ 2-oxidoreductase, EC 1.1.1.95
   3-Phospho-D-glycerate + NAD+ ⇌ 3-phosphonatooxypyruvate(3-) + H+ + NADH  (cytosol)
   Genes: I889_RS08035

21. Phosphoserine Transaminase, EC 2.6.1.52
   3-phosphonatooxypyruvate(3-) + L-glutamate → 2-Oxoglutarate + O-Phospho-L-serine  (cytosol)
   Genes: 1303780.3.814_3.peg

22. Phosphoserine Phosphatase (L-Serine), EC 3.1.3.3
   H2O + O-Phospho-L-serine → phosphate + L-serine  (cytosol)
   Genes: 1303780.3.816_4.peg